reduced_model_S14 (LewisLabUCSD/iCHO3K): INTRACELLULAR SOURCE/SINK
Organism: an organism or community that the file does not name
3 reactions.

Boundary reactions, lysosome, both ways: 2',3'-Cyclic AMP.

Boundary reactions, endoplasmic reticulum, both ways: glycophosphatidylinositol (gpi)-anchored protein precursor.

Boundary reactions, Golgi apparatus, both ways: protein-linked serine or threonine residue (o-glycosylation site).